Arginine and proline metabolism in Enterococcus faecium 1231501
Subsystem of AGORA2 Enterococcus faecium 1231501, a genome-scale metabolic model of Enterococcus faecium 1231501, version 2.01. It holds 18 reactions and 22 genes.

reaction | equation | compartment | EC | gene rule | PMID
5-deoxyadenosine nuclosidase | 5-Deoxyadenosine + H2O -> 5-deoxyribose + Adenine | cytosol | - | - | -
Arginine deiminase | L-arginine + H2O -> L-citrulline + Ammonium | cytosol | 3.5.3.6 | (EFRG_RS08970 or arcA [WP_002288439.1]) or (arcA [WP_002288439.1] or EFRG_RS08970) | -
Carbamate kinase | ATP + CO2 + Ammonium <-> ADP + Carbamoyl phosphate + 2 H+ | cytosol | 2.7.2.2 | EFRG_RS08980 or arcC [WP_002288434.1] | -
N-acetylornithine carbamoyltransferase | N(2)-acetyl-L-ornithine + Carbamoyl phosphate -> N-Acetyl-L-citrulline + phosphate | cytosol | 2.1.3.9 | tkt [WP_002295818.1] or EFRG_RS10700 | -
L-Erythro-4-Hydroxyglutamate:2-Oxoglutarate Aminotransferase | 2-Oxoglutarate + erythro-4-hydroxy-L-glutamate(1-) -> 4-hydroxy-2-oxoglutarate(2-) + L-glutamate | cytosol | 2.6.1.1 | EFRG_RS06350 or E6A31_RS08540 [WP_002296294.1] or EFRG_RS07990 or EFRG_RS07320 | -
2-dehydro-3-deoxy-phosphogluconate aldolase | 4-hydroxy-2-oxoglutarate(2-) <-> glyoxylate + Pyruvate | cytosol | 4.1.2.14 | (EFRG_RS16120 and (EFRG_RS11955 or EFRG_RS16120)) or (EFRG_RS16120 or EFRG_RS11955) | -
glutamate 5-kinase | ATP + L-glutamate -> ADP + L-Glutamate 5-phosphate | cytosol | 2.7.2.11 | 565658.4.2314.peg | -
Glutamate-5-semialdehyde dehydrogenase, reversible | L-Glutamate 5-phosphate + H+ + NADPH <-> L-Glutamate 5-semialdehyde + NADP+ + phosphate | cytosol | 1.2.1.41 | 565658.4.2315.peg | -
ornithine transacetylase | N(2)-acetyl-L-ornithine + L-glutamate <-> N-acetyl-L-glutamate(2-) + Ornithine | cytosol | 2.3.1.35 | 565658.4.130_17.peg | -
ornithine cyclodeaminase | Ornithine -> Ammonium + L-proline | cytosol | 4.3.1.12 | 565658.4.109.peg | -
L-ProlineNADP+ 5-oxidoreductase | NADP+ + L-proline <-> 1-Pyrroline-5-carboxylate + 2 H+ + NADPH | cytosol | 1.5.1.2 | EFRG_RS17380 or WP_002307718.1 | -
L-ProlineNAD+ 5-Oxidoreductase | NAD+ + L-proline -> 1-Pyrroline-5-carboxylate + 2 H+ + NADH | cytosol | 1.5.1.2, 1.5.99.8 | EFRG_RS17380 or WP_002307718.1 | -
gamma-glutamyl-gamma aminobutyric acid dehydrogenase | gamma-glutamyl-gamma-butyraldehyde + H2O + NADP+ <-> gamma-glutamyl-gamma aminobutyric acid + 2 H+ + NADPH | cytosol | 1.2.1.- | EFRG_RS06010 or WP_002305980.1 | -
Gamma-glutamyl-gamma aminobutyric acid dehydrogenase, NAD | gamma-glutamyl-gamma-butyraldehyde + H2O + NAD+ <-> gamma-glutamyl-gamma aminobutyric acid + 2 H+ + NADH | cytosol | 1.2.1.- | EFRG_RS06010 or WP_002305980.1 | -
methylthioadenosine nucleosidase | 5-Methylthioadenosine + H2O -> 5-Methylthio-D-ribose + Adenine | cytosol | 3.2.2.16 | EFRG_RS06290 and EFRG_RS06290 | -
Spermidine:putrescine 4-aminobutyltransferase | Putrescine + Spermidine <-> trimethylenediaminium + Homospermidine | cytosol | - | WP_002289438.1 | -
Putrescine:putrescine 4-aminobutyltransferase (ammonia-forming) | 2 Putrescine <-> Homospermidine + Ammonium | cytosol | - | WP_002289438.1 | -
Succinylarginine dihydrolase | 2 H2O + 2 H+ + N2-Succinyl-L-arginine -> CO2 + 2 Ammonium + N2-Succinyl-L-ornithine | cytosol | 2.6.1.69 | EFRG_RS08970 or arcA [WP_002288439.1] | -